Citrate cycle (TCA cycle) in Methylobacterium nodulans (strain ORS2060 / LMG 21967)
Subsystem of Path2Models BMID000000141570, a genome-scale metabolic model of Methylobacterium nodulans (strain ORS2060 / LMG 21967). It holds 26 reactions and 60 genes.
The model assigns no subsystems; reactions are grouped by the KEGG pathway of their KEGG reaction, so a group may be only a fragment of its pathway. Arrows are two-way because the pipeline did not curate directions.

reaction | equation | compartment | EC | gene rule | PMID
oxalosuccinate carboxy-lyase (2-oxoglutarate-forming) | H(+) + oxalatosuccinate(3-) <=> CO(2) + 2-oxoglutarate | intracellular | 1.1.1.41, 1.1.1.42, 4.1.1.- | Mnod_4814 or MetaCyc_GCZK_4860_MONOMER | -
R00621 | 2 H(+) + 2-oxoglutarate + Thiamine diphosphate <=> CO(2) + 3-Carboxy-1-hydroxypropyl-ThPP | intracellular | 1.2.4.2 | Mnod_1126 or Mnod_1128 or Mnod_1130 or Mnod_6519 or Mnod_7193 | -
R03316 | [Dihydrolipoyllysine-residue succinyltransferase] S-succinyldihydrolipoyllysine + Thiamine diphosphate <=> 3-Carboxy-1-hydroxypropyl-ThPP + Enzyme N6-(lipoyl)lysine | intracellular | 1.2.4.2 | Mnod_1126 or Mnod_1128 or Mnod_1130 or Mnod_6519 or Mnod_7193 | -
R03270 | H(+) + [Dihydrolipoyllysine-residue acetyltransferase] S-acetyldihydrolipoyllysine + Thiamine diphosphate <=> 2-Hydroxyethyl-ThPP + Enzyme N6-(lipoyl)lysine | intracellular | 1.2.4.1 | Mnod_3376 or Mnod_3377 or Mnod_5820 or Mnod_6515 or Mnod_6516 or Mnod_7191 or Mnod_1130 or Mnod_3378 or Mnod_6518 or Mnod_6519 or Mnod_7192 or Mnod_7193 | -
pyruvate:thiamin diphosphate acetaldehydetransferase (decarboxylating) | H(+) + H(+) + pyruvate + Thiamine diphosphate <=> CO(2) + 2-Hydroxyethyl-ThPP | intracellular | 1.2.4.1, 2.2.1.6, 4.1.1.1 | Mnod_3376 or Mnod_3377 or Mnod_5820 or Mnod_6515 or Mnod_6516 or Mnod_7191 or Mnod_1264 or Mnod_2852 or Mnod_3747 or Mnod_5446 or Mnod_5448 or Mnod_6728 or Mnod_8307 or Mnod_8567 or Mnod_1130 or Mnod_3378 or Mnod_6518 or Mnod_6519 or Mnod_7192 or Mnod_7193 or MetaCyc_GCZK_6588_MONOMER or MetaCyc_GCZK_7274_MONOMER or MetaCyc_GCZK_3404_MONOMER or MetaCyc_GCZK_5880_MONOMER or MetaCyc_GCZK_6587_MONOMER | -
ATP:oxaloacetate carboxy-lyase (transphosphorylating;phosphoenolpyruvate-forming) | CO(2) + ADP + phosphoenolpyruvate <=> ATP + oxaloacetate | intracellular | 4.1.1.49 | Mnod_5431 or Mnod_4503 or Mnod_7118 or MetaCyc_GCZK_4548_MONOMER or MetaCyc_GCZK_5488_MONOMER | -
acetyl-CoA:oxaloacetate C-acetyltransferase (thioester-hydrolysing) | H2O + acetyl-CoA(4-) + oxaloacetate <=> H(+) + CoA + citrate | intracellular | 2.3.3.1, 2.3.3.3, 4.1.3.7 | Mnod_1524 or Mnod_8311 or Mnod_0293 or Mnod_5949 or MetaCyc_GCZK_7824_MONOMER or MetaCyc_GCZK_1536_MONOMER | -
citrate hydro-lyase (cis-aconitate-forming) | H2O + cis-aconitate(3-) <=> citrate | intracellular | 4.2.1.3, 4.2.1.4 | Mnod_0174 or Mnod_2774 or MetaCyc_GCZK_175_MONOMER or MetaCyc_GCZK_2800_MONOMER | -
acetyl-CoA:oxaloacetate C-acetyltransferase [(pro-S)-carboxymethyl-forming, ADP-phosphorylating] | CoA + citrate + ATP <=> acetyl-CoA(4-) + oxaloacetate + ADP + phosphate | intracellular | 2.3.3.8, 4.1.3.6 | Mnod_1524 or Mnod_8311 or Mnod_0293 or Mnod_5949 | -
acetyl-CoA:enzyme N6-(dihydrolipoyl)lysine S-acetyltransferase | dihydrolipoylprotein + acetyl-CoA(4-) <=> CoA + [Dihydrolipoyllysine-residue acetyltransferase] S-acetyldihydrolipoyllysine | intracellular | 2.3.1.12 | Mnod_3378 or Mnod_6518 or Mnod_7192 or Mnod_1130 or Mnod_3376 or Mnod_3377 or Mnod_5820 or Mnod_6515 or Mnod_6516 or Mnod_6519 or Mnod_7191 or Mnod_7193 | -
pyruvate:ferredoxin 2-oxidoreductase (CoA-acetylating) | H(+) + CO(2) + reduced ferredoxin + acetyl-CoA(4-) <=> CoA + oxidized ferredoxin + pyruvate | intracellular | 1.2.7.-, 1.2.7.1 | Mnod_1130 or Mnod_3376 or Mnod_3377 or Mnod_3378 or Mnod_5820 or Mnod_6515 or Mnod_6516 or Mnod_6518 or Mnod_6519 or Mnod_7191 or Mnod_7192 or Mnod_7193 | -
2-oxoglutarate:ferredoxin oxidoreductase (decarboxylating) | 2 H(+) + CO(2) + 2 reduced ferredoxin + succinyl-CoA(5-) <=> CoA + 2 oxidized ferredoxin + 2-oxoglutarate | intracellular | 1.2.7.3 | Mnod_1126 or Mnod_1128 or Mnod_1130 or Mnod_6519 or Mnod_7193 | -
Isocitrate:NAD+ oxidoreductase (decarboxylating) | NAD(+) + isocitrate(3-) <=> NADH(2-) + CO(2) + 2-oxoglutarate | intracellular | 1.1.1.286, 1.1.1.41 | Mnod_4814 | -
GTP:oxaloacetate carboxy-lyase (adding GTP;phosphoenolpyruvate-forming) | H(+) + oxaloacetate + GTP <=> CO(2) + GDP(2-) + phosphoenolpyruvate | intracellular | 4.1.1.32 | Mnod_4503 or Mnod_5431 or Mnod_7118 or MetaCyc_GCZK_4548_MONOMER | -
ITP:oxaloacetate carboxy-lyase (adding ITP; phosphoenolpyruvate-forming) | H(+) + CO(2) + phosphoenolpyruvate + IDP <=> ITP(3-) + oxaloacetate | intracellular | 4.1.1.32, 4.1.1.49 | Mnod_4503 or Mnod_5431 or Mnod_7118 | -
Succinate:CoA ligase (IDP-forming) | H(+) + phosphate + IDP + succinyl-CoA(5-) <=> CoA + succinate(2-) + ITP(3-) | intracellular | 6.2.1.4 | Mnod_1124 or Mnod_1125 | -
Succinate:CoA ligase (ADP-forming) | ADP + phosphate + succinyl-CoA(5-) <=> CoA + succinate(2-) + ATP | intracellular | 6.2.1.4, 6.2.1.5 | Mnod_1124 or Mnod_1125 | -
Succinate:CoA ligase (GDP-forming) | H(+) + CoA + succinate(2-) + GTP <=> GDP(2-) + phosphate + succinyl-CoA(5-) | intracellular | 6.2.1.4 | Mnod_1124 or Mnod_1125 | -
succinyl-CoA:enzyme N6-(dihydrolipoyl)lysine S-succinyltransferase | dihydrolipoylprotein + succinyl-CoA(5-) <=> CoA + [Dihydrolipoyllysine-residue succinyltransferase] S-succinyldihydrolipoyllysine | intracellular | 2.3.1.61 | Mnod_1128 or Mnod_1126 or Mnod_1130 or Mnod_6519 or Mnod_7193 | -
Succinate:ubiquinone oxidoreductase | succinate(2-) + Ubiquinone <=> Ubiquinol + fumarate(2-) | intracellular | 1.3.5.1 | Mnod_7242 or Mnod_7244 or Mnod_7245 or Mnod_7246 or Mnod_7946 or Mnod_8670 or Mnod_8671 or Mnod_8672 or Mnod_8673 | -
(S)-malate hydro-lyase (fumarate-forming) | H2O + fumarate(2-) <=> (S)-malate | intracellular | 4.2.1.2 | Mnod_0695 or MetaCyc_GCZK_703_MONOMER or MetaCyc_GCZK_8183_MONOMER | -
(S)-malate:NAD+ oxidoreductase | H(+) + NADH(2-) + oxaloacetate <=> NAD(+) + (S)-malate | intracellular | 1.1.1.299, 1.1.1.37, 1.1.1.38 | Mnod_1123 or MetaCyc_GCZK_1299_MONOMER | -
enzyme N6-(dihydrolipoyl)lysine:NAD+ oxidoreductase | H(+) + NADH(2-) + Enzyme N6-(lipoyl)lysine <=> dihydrolipoylprotein + NAD(+) | intracellular | 1.8.1.4 | Mnod_1130 or Mnod_6519 or Mnod_7193 or Mnod_1126 or Mnod_1128 or Mnod_3376 or Mnod_3377 or Mnod_3378 or Mnod_5820 or Mnod_6515 or Mnod_6516 or Mnod_6518 or Mnod_7191 or Mnod_7192 | -
Pyruvate:carbon-dioxide ligase (ADP-forming) | pyruvate + ATP + bicarbonate <=> H(+) + oxaloacetate + ADP + phosphate | intracellular | 6.4.1.1 | - | -
Isocitrate:NADP+ oxidoreductase | H(+) + oxalatosuccinate(3-) + NADPH <=> NADP(+) + isocitrate(3-) | intracellular | 1.1.1.42 | Mnod_4814 | -
isocitrate hydro-lyase (cis-aconitate-forming) | H2O + cis-aconitate(3-) <=> isocitrate(3-) | intracellular | 4.2.1.3 | Mnod_0174 or Mnod_2774 | -

Genes: Mnod_3376, Mnod_3377, Mnod_5820, Mnod_6515, Mnod_6516, Mnod_7191, Mnod_1264, Mnod_2852, Mnod_3747, Mnod_5446, Mnod_5448, Mnod_6728, Mnod_8307, Mnod_8567, Mnod_1130, Mnod_3378, Mnod_6518, Mnod_6519, Mnod_7192, Mnod_7193, MetaCyc_GCZK_6588_MONOMER, MetaCyc_GCZK_7274_MONOMER, MetaCyc_GCZK_3404_MONOMER, MetaCyc_GCZK_5880_MONOMER, MetaCyc_GCZK_6587_MONOMER, Mnod_1126, Mnod_1128, Mnod_5431, Mnod_4503, Mnod_7118, MetaCyc_GCZK_4548_MONOMER, MetaCyc_GCZK_5488_MONOMER, Mnod_1124, Mnod_1125, Mnod_4814, MetaCyc_GCZK_4860_MONOMER, Mnod_0695, MetaCyc_GCZK_703_MONOMER, MetaCyc_GCZK_8183_MONOMER, Mnod_0174, Mnod_2774, MetaCyc_GCZK_175_MONOMER, MetaCyc_GCZK_2800_MONOMER, Mnod_1524, Mnod_8311, Mnod_0293, Mnod_5949, MetaCyc_GCZK_7824_MONOMER, MetaCyc_GCZK_1536_MONOMER, Mnod_1123, MetaCyc_GCZK_1299_MONOMER, Mnod_7242, Mnod_7244, Mnod_7245, Mnod_7246, Mnod_7946, Mnod_8670, Mnod_8671, Mnod_8672, Mnod_8673